One subsystem of Lactobacillus mali KCTC 3596 = DSM 20444 (Tjmoutinho/Lactobacillus), a genome-scale metabolic model of Liquorilactobacillus mali KCTC 3596 = DSM 20444: 19 reactions and 6 genes.
The model file names no subsystems; reactions are grouped by the subsystem or pathway that their identifiers have in BiGG, VMH, KEGG or MetaCyc, so a group may be only a fragment of its pathway.

- NADH + 2 H+ + (2E)-Dodecenoyl-[acp] → NAD + Dodecanoyl-ACP in the cytosol. Dodecanoyl-[acyl-carrier protein]:malonyl-CoA C-acyltransferase(decarboxylating, oxoacyl- and enoyl-reducing) (EC 1.3.1.9, 2.3.1.86), encoded by 1046596_._4_._peg_._219.
- Dodecanoyl-ACP + Malonyl-acyl-carrierprotein- → CO2 + 3-oxotetradecanoyl-acp + ACP in the cytosol. dodecanoyl-[acyl-carrier-protein]:malonyl-[acyl-carrier-protein] C-acyltransferase (decarboxylating) (EC 2.3.1.179, 2.3.1.180, 2.3.1.41), encoded by (1046596_._4_._peg_._11 or 1046596_._4_._peg_._209) and 1046596_._4_._peg_._213.
- CoA + H+ + hexadecanoyl-acp ⇌ Palmitoyl-CoA + ACP in the cytosol. [Acyl-carrier-protein] acetyltransferase, encoded by 1046596_._4_._peg_._211.
- H+ + Malonyl-CoA + ACP ⇌ CoA + Malonyl-acyl-carrierprotein- in the cytosol. Malonyl-CoA:[acyl-carrier-protein] S-malonyltransferase (EC 2.3.1.39, 2.3.1.85, 2.3.1.86), encoded by 1046596_._4_._peg_._211.
- Butyryl-ACP + Malonyl-acyl-carrierprotein- → CO2 + 3-Oxohexanoyl-[acp] + ACP in the cytosol. butyryl-[acyl-carrier protein]:malonyl-[acyl-carrier-protein] C-acyltransferase (decarboxylating) (EC 2.3.1.179, 2.3.1.180, 2.3.1.41), encoded by (1046596_._4_._peg_._11 or 1046596_._4_._peg_._209) and 1046596_._4_._peg_._213.
- Acetyl-CoA + ACP ⇌ CoA + Acetyl-ACP in the cytosol. acetyl-CoA:[acyl-carrier-protein] S-acetyltransferase (EC 2.3.1.179, 2.3.1.180, 2.3.1.38), encoded by (1046596_._4_._peg_._11 or 1046596_._4_._peg_._209) and 1046596_._4_._peg_._213.
- Malonyl-acyl-carrierprotein- + Acetyl-ACP → CO2 + Acetoacetyl-ACP + ACP in the cytosol. Acyl-[acyl-carrier-protein]:malonyl-[acyl-carrier-protein] C-acyltransferase (decarboxylating) (EC 2.3.1.179, 2.3.1.180, 2.3.1.41), encoded by (1046596_._4_._peg_._11 or 1046596_._4_._peg_._209) and 1046596_._4_._peg_._213.
- H+ + Hexanoyl-ACP + Malonyl-acyl-carrierprotein- → CO2 + 3-oxooctanoyl-acp + ACP in the cytosol. hexanoyl-[acyl-carrier protein]:malonyl-[acyl-carrier-protein] C-acyltransferase (decarboxylating) (EC 2.3.1.179, 2.3.1.180, 2.3.1.41), encoded by (1046596_._4_._peg_._11 or 1046596_._4_._peg_._209) and 1046596_._4_._peg_._213.
- Decanoyl-ACP + Malonyl-acyl-carrierprotein- → CO2 + 3-oxododecanoyl-acp + ACP in the cytosol. Decanoyl-[acyl-carrier protein]:malonyl-[acyl-carrier-protein] C-acyltransferase (decarboxylating) (EC 2.3.1.179, 2.3.1.180, 2.3.1.41), encoded by (1046596_._4_._peg_._11 or 1046596_._4_._peg_._209) and 1046596_._4_._peg_._213.
- Myristoyl-ACP + Malonyl-acyl-carrierprotein- → CO2 + 3-oxohexadecanoyl-acp + ACP in the cytosol. Tetradecanoyl-[acyl-carrier protein]:malonyl-[acyl-carrier-protein] C-acyltransferase (decarboxylating) (EC 2.3.1.179, 2.3.1.180, 2.3.1.41), encoded by (1046596_._4_._peg_._11 or 1046596_._4_._peg_._209) and 1046596_._4_._peg_._213.
- Octanoyl-ACP + Malonyl-acyl-carrierprotein- → CO2 + 3-oxodecanoyl-acp + ACP in the cytosol. Octanoyl-[acyl-carrier protein]:malonyl-[acyl-carrier-protein] C-acyltransferase (decarboxylating) (EC 2.3.1.179, 2.3.1.180, 2.3.1.41), encoded by (1046596_._4_._peg_._11 or 1046596_._4_._peg_._209) and 1046596_._4_._peg_._213.
- NADH + 2 H+ + (2E)-Decenoyl-[acp] → NAD + Decanoyl-ACP in the cytosol. Decanoyl-[acyl-carrier protein]:malonyl-CoA C-acyltransferase(decarboxylating, oxoacyl- and enoyl-reducing) (EC 1.3.1.9, 2.3.1.86), encoded by 1046596_._4_._peg_._219.
- NADH + 2 H+ + But-2-enoyl-[acyl-carrier protein] → NAD + Butyryl-ACP in the cytosol. Butyryl-[acyl-carrier protein]:malonyl-CoA C-acyltransferase(decarboxylating, oxoacyl- and enoyl-reducing) (EC 1.3.1.9, 2.3.1.86), encoded by 1046596_._4_._peg_._219.
- NADH + H+ + (2E)-Octadecenoyl-[acp] ⇌ NAD + Stearoyl-[acyl-carrier protein] in the cytosol. rxn07579 (EC 1.3.1.-, 1.3.1.9), encoded by 1046596_._4_._peg_._219.
- NADH + H+ + (2E)-Octenoyl-[acp] → NAD + Octanoyl-ACP in the cytosol. Octanoyl-[acyl-carrier protein]:malonyl-CoA C-acyltransferase(decarboxylating, oxoacyl- and enoyl-reducing) (EC 1.3.1.9, 2.3.1.86), encoded by 1046596_._4_._peg_._219.
- ATP + CoA + Palmitate → PPi + AMP + H+ + Palmitoyl-CoA in the cytosol. Palmitate:CoA ligase (AMP-forming) (EC 6.2.1.3), encoded by 1046596_._4_._peg_._660.
- NADH + H+ + (2E)-Hexadecenoyl-[acp] → NAD + hexadecanoyl-acp in the cytosol. Hexadecanoyl-[acyl-carrier protein]:malonyl-CoA C-acyltransferase(decarboxylating, oxoacyl- and enoyl-reducing) (EC 1.3.1.9, 2.3.1.86), encoded by 1046596_._4_._peg_._219.
- NADH + 2 H+ + (2E)-Tetradecenoyl-[acp] → NAD + Myristoyl-ACP in the cytosol. Tetradecanoyl-[acyl-carrier protein]:malonyl-CoA C-acyltransferase(decarboxylating, oxoacyl- and enoyl-reducing) (EC 1.3.1.9, 2.3.1.86), encoded by 1046596_._4_._peg_._219.
- NADH + H+ + (2E)-Hexenoyl-[acp] → NAD + Hexanoyl-ACP in the cytosol. Hexanoyl-[acyl-carrier protein]:malonyl-CoA C-acyltransferase(decarboxylating, oxoacyl- and enoyl-reducing) (EC 1.3.1.9, 2.3.1.86), encoded by 1046596_._4_._peg_._219.

Subsystem: Fatty acid biosynthesis